A KEGG organism pathway
Organism: Lysinibacillus sp. BS3 (Prokaryotes > Bacteria > Bacilli > Lysinibacillus)
The steps and any description are KEGG's general ones. This genome's genes are matched to them by orthology.
Only part of this genome's gene assignments is listed here.

Reactions
D-Ornithine <=> 5-Amino-2-oxopentanoic acid. D-Ornithine + 2-Oxo acid <=> 5-Amino-2-oxopentanoic acid + D-Amino acid (R02459, EC 2.6.1.21). Catalysed by D-alanine transaminase: dat (AAJG31_19395).
D-Arginine <=> 5-Guanidino-2-oxopentanoate. D-Arginine + 2-Oxo acid <=> 5-Guanidino-2-oxopentanoate + D-Amino acid (R02924, EC 2.6.1.21). Catalysed by D-alanine transaminase: dat.
D-Alanine <=> Pyruvate. D-Alanine + 2-Oxoglutarate <=> Pyruvate + D-Glutamate (R01148, EC 2.6.1.21). Catalysed by D-alanine transaminase: dat.
D-Alanine <=> Pyruvate. D-Amino acid + Pyruvate <=> 2-Oxo acid + D-Alanine (R01344, EC 2.6.1.21). Catalysed by D-alanine transaminase: dat.
D-Alanine => O-D-Alanyl-poly(ribitol phosphate). ATP + D-Alanine + Poly(ribitol phosphate) <=> AMP + Diphosphate + O-D-Alanyl-poly(ribitol phosphate) (R02718, EC 6.1.1.13). Catalysed by D-alanine--poly(phosphoribitol) ligase subunit 1: dltA (AAJG31_17930).
D-Phenylalanine <=> Phenylpyruvate. D-Phenylalanine + 2-Oxoglutarate <=> Phenylpyruvate + D-Glutamate (R01582, EC 2.6.1.21). Catalysed by D-alanine transaminase: dat.
D-Lysine => 6-Amino-2-oxohexanoate. D-Lysine + 2-Oxo acid <=> 6-Amino-2-oxohexanoate + D-Amino acid (R02851, EC 2.6.1.21). Catalysed by D-alanine transaminase: dat.

This pathway is D-Amino acid metabolism - Lysinibacillus sp. BS3.
KEGG pathway lyi00470
Class: Metabolism > Metabolism of other amino acids
